One subsystem of AGORA2 Enterococcus faecalis V583, a genome-scale metabolic model of Enterococcus faecalis V583, version 2.01: 7 reactions and 2 genes.

reaction | equation | compartment | EC | gene rule | PMID
Ferrochelatase, Cytosol | Fe2+ + Protoporphyrin => 2 H+ + Protoheme | cytosol | - | 6666666.59017.peg.1907 | -
glutamate-1-semialdehyde aminotransferase | L-Glutamate 1-semialdehyde <=> 5-Amino-4-oxopentanoate | cytosol | 5.4.3.8 | - | -
Porphobilinogen Synthase | 2 5-Amino-4-oxopentanoate => 2 H2O + H+ + Porphobilinogen | cytosol | 4.2.1.24 | - | -
Hydroxymethylbilane Synthase | H2O + 4 Porphobilinogen => Hydroxymethylbilane + 4 Ammonium | cytosol | 2.5.1.61, 4.3.1.8 | - | -
Uroporphyrinogen-Iii Synthase | Hydroxymethylbilane => H2O + Uroporphyrinogen III | cytosol | 4.2.1.75 | - | -
Uroporphyrinogen Decarboxylase (Uroporphyrinogen Iii) | 4 H+ + Uroporphyrinogen III => 4 CO2 + Coproporphyrinogen III | cytosol | 4.1.1.37 | - | -
Coproporphyrinogen Oxidase (O2 Required) | Coproporphyrinogen III + 2 H+ + O2 => 2 CO2 + 2 H2O + Protoporphyrinogen IX | cytosol | 1.3.3.3 | 6666666.59017.peg.1253 | -

Genes: 6666666.59017.peg.1253, 6666666.59017.peg.1907

Subsystem: Heme synthesis